LF_bin_16_pep (JianfengLiu1/Biohydrogen_GEMs_iMeta): Exchange and demand reactions
Organism: an organism or community that the file does not name
122 reactions.

Boundary reactions, extracellular space, leaves the system: Meso-2,6-Diaminoheptanedioate; 3 AMP; 3 CMP; 3 methylbutanoic acid; 3 UMP; 4-Amino-5-hydroxymethyl-2-methylpyrimidine; 4-Hydroxy-benzyl alcohol; L-alanine-D-glutamate-meso-2,6-diaminoheptanedioate; 4-aminobenzoate-glutamate; D-Arabitol; L Arabinitol; Acetaldehyde; N-Acetyl-D-glucosamine 1-phosphate; R Acetoin; Ala L asp L; Ala-L-Thr-L; D-Alanine; Ala-Gln; Ala-His; D-Alanyl-D-alanine; L-Arabinose; L-Arginine; Benzoate; Cys Gly; Chorismate; CO2; Hydrogen cyanide; D-Fructose 6-phosphate; Ferrypyoverdine P putida KT2440 specific; Galactitol; D-Glucose; L-Glutamine; Glyoxylate; Gly asn L; Gly-Cys; Gly-Tyr; Glycine-glycine-glutamine tripeptide; L-Homocysteine; L-Homoserine; L-Isoleucine; L-Leucine; L-Lysine; Maltose; Met L ala L C8H16N2O3S; L-Methionine; NMN; O2; Octadecenoate (n-C18:1); Ornithine; L-Phenylalanine; (R)-Pantothenate; Propanoyl phosphate; Proline-histidine-glutamine tripeptide; Putrescine; Pyoverdine P putida specific; Quinate; D-Ribose; D-Sorbitol; Serine-glutamine-glycine tripeptide; Taurine; Thiocyanate; Thiamin; L-Tryptophan; Undecaprenyl diphosphate; Undecaprenyl phosphate; UMP; L-Valine; L-Histidine; D-Galacturonate; L-Tyrosine; GLCN; L-Inositol; Xylose; D-Mannitol; Glycerol; Methanol; Succinate; Coniferol; L-Threonine; Formate; D-Fructose; D-Mannose; L-Aspartate; Glycine; L-Serine; L-Alanine; Acetate; TRHL; Pyruvate; L-Cysteine; Methanamine; CELB; L-Asparagine; L-Proline; Oxalate; Sucrose; Galactose; Xylan; L-Glutamate.
Boundary reactions, extracellular space, both ways: Calcium; Chloride; Co2+; Copper; Fe2+; Iron (Fe3+); Hydrogen; H2O; Hydrogen sulfide; H+; Potassium; Magnesium; Manganese; Nitrogen; Sodium; Ammonium; Nitrite; Nitrate; Nitric oxide; Phosphate; Zinc.
Boundary reactions, cytosol, both ways: Sulfate.
Boundary reactions, cytosol, leaves the system: Glycolaldehyde.